SRR22360833_bin.5 (ParkinsonLab/Chicken_microbiome): UDP-N-acetylmuramoyl-pentapeptide biosynthesis II (lysine-containing)
Organism: an organism or community that the file does not name
5 reactions and 5 genes.
The model file names no subsystems; reactions are grouped by the subsystem or pathway that their identifiers have in BiGG, VMH, KEGG or MetaCyc, so a group may be only a fragment of its pathway.

- Phosphoenolpyruvate + UDP-N-acetylglucosamine → Phosphate + UDP-N-acetylglucosamine enolpyruvate in the cytosol. Phosphoenolpyruvate:UDP-N-acetyl-D-glucosamine 1-carboxyvinyl-transferase (EC 2.5.1.7), encoded by k141_150420_5804_4557. KEGG R00660; MetaNetX MNXR105032.
- ATP + 2 D-Alanine → Phosphate + ADP + H+ + Ala-Ala in the cytosol. D-AlanineD-Alanine ligase (ADP-forming) (EC 6.3.2.4), encoded by k141_133143_836_1873. KEGG R01150; MetaNetX MNXR95678.
- ATP + L-Alanine + UDP-MurNAc → Phosphate + ADP + H+ + UDP-N-acetylmuramoyl-L-alanine in the cytosol. UDP-N-acetylmuramate:L-alanine ligase (ADP-forming) (EC 6.3.2.8), encoded by k141_130295_1175_30. MetaNetX MNXR105039.
- ATP + D-Glutamate + UDP-N-acetylmuramoyl-L-alanine → Phosphate + ADP + H+ + UDP-N-acetylmuramoyl-L-alanyl-D-glutamate in the cytosol. UDP-N-acetylmuramoyl-L-alanine:D-glutamate ligase(ADP-forming) (EC 6.3.2.9), encoded by k141_133143_4583_5839. KEGG R02783; MetaNetX MNXR105038.
- ATP + UDP-N-acetylmuramoyl-L-alanyl-D-glutamate + L-Lysine → Phosphate + ADP + H+ + UDP-N-acetylmuramoyl-L-alanyl-D-glutamyl-L-lysine in the cytosol. UDP-N-acetylmuramoyl-L-alanyl-D-glutamate:L-lysine gamma-ligase (ADP-forming) (EC 6.3.2.7), encoded by k141_133143_2089_3486.